ixeh674 (xw685813-arch/ecixeh674): Alanine, aspartate and glutamate metabolism
Organism: an organism or community that the file does not name
14 reactions and 22 genes.
The model file names no subsystems; reactions are grouped by the subsystem or pathway that their identifiers have in BiGG, VMH, KEGG or MetaCyc, so a group may be only a fragment of its pathway.

- H2O + O2 + L-Aspartate => NH3 + H2O2 + Oxaloacetate in the cytosol. L-Aspartic acid:oxygen oxidoreductase (deaminating) (EC 1.4.3.16, 1.4.3.2), encoded by Ethha_0039.
- 2-Oxoglutarate + L-Aspartate <=> L-Glutamate + Oxaloacetate in the cytosol. L-Aspartate:2-oxoglutarate aminotransferase (EC 2.6.1.1), encoded by (Ethha_1725 and Ethha_2204 and Ethha_1729) or (Ethha_0242 and Ethha_0604) or Ethha_2246.
- L-Glutamate + H+ => CO2 + GABA in the cytosol. L-glutamate 1-carboxy-lyase (4-aminobutanoate-forming) (EC 4.1.1.15), encoded by Ethha_0732.
- L-Glutamine + D-fructose-6-phosphate <=> L-Glutamate + D-Glucosamine phosphate in the cytosol. L-glutamine:D-fructose-6-phosphate isomerase (deaminating) (EC 2.6.1.16), encoded by Ethha_0427.
- ATP + NH3 + L-Glutamate => ADP + Phosphate + L-Glutamine + H+ in the cytosol. L-Glutamate:ammonia ligase (ADP-forming) (EC 6.3.1.2), encoded by Ethha_1097 or Ethha_0401.
- H2O + ATP + L-Aspartate + L-Glutamine => PPi + AMP + L-Glutamate + 2 H+ + L-Asparagine in the cytosol. L-aspartate:L-glutamine amido-ligase (AMP-forming) (EC 6.3.5.4), encoded by Ethha_1144.
- H2O + NADP + L-Glutamate <=> NADPH + NH3 + 2-Oxoglutarate + H+ in the cytosol. L-Glutamate:NADP+ oxidoreductase (deaminating) (EC 1.4.1.4, 1.4.1.3), encoded by Ethha_2700 or Ethha_2294 or Ethha_2699.
- NADP + 2 L-Glutamate <=> NADPH + 2-Oxoglutarate + L-Glutamine + H+ in the cytosol. L-Glutamate:NADP+ oxidoreductase (transaminating) (EC 1.4.1.13), encoded by Ethha_2699 and Ethha_2700 and Ethha_2294.
- H2O + L-Glutamine => NH3 + L-Glutamate in the cytosol. L-Glutamine amidohydrolase (EC 3.5.1.38, 6.3.5.4, 6.3.5.5, 3.5.1.2), encoded by Ethha_1956 or Ethha_0017 or Ethha_0016.
- L-Aspartate <=> NH3 + Fumarate in the cytosol. L-Aspartate ammonia-lyase (EC 3.5.1.38, 4.3.1.1), encoded by Ethha_0048.
- L-Argininosuccinate <=> L-Arginine + Fumarate in the cytosol. 2-(Nomega-L-arginino)succinate arginine-lyase (fumarate-forming) (EC 4.3.2.1), encoded by Ethha_0149.
- H2O + 2 ATP + CO2 + NH3 => 2 ADP + Phosphate + 3 H+ + Carbamoylphosphate in the cytosol. Carbon-dioxide:ammonia ligase (ADP-forming,carbamate-phosphorylating) (EC 6.3.4.16), encoded by Ethha_1645.
- ATP + L-Aspartate + Citrulline => PPi + AMP + 2 H+ + L-Argininosuccinate in the cytosol. L-Citrulline:L-aspartate ligase (AMP-forming) (EC 6.3.4.5), encoded by Ethha_0150.
- H2O + NAD + L-Alanine <=> NADH + NH3 + Pyruvate + H+ in the cytosol. L-Alanine:NAD+ oxidoreductase (deaminating) (EC 1.4.1.1), no gene assigned.

Genes: Ethha_1144, Ethha_0039, Ethha_1725, Ethha_2204, Ethha_1729, Ethha_0242, Ethha_0604, Ethha_2246, Ethha_0732, Ethha_0427, Ethha_1097, Ethha_0401, Ethha_2700, Ethha_2294, Ethha_2699, Ethha_1956, Ethha_0017, Ethha_0016, Ethha_0048, Ethha_1645, Ethha_0149, Ethha_0150